KBase model GCF_001586165.1: Glycerophospholipid metabolism
Organism: Obesumbacterium proteus
112 reactions and 24 genes.
The model file names no subsystems; reactions are grouped by the subsystem or pathway that their identifiers have in BiGG, VMH, KEGG or MetaCyc, so a group may be only a fragment of its pathway.

1. Lysophospholipase L1 (2-acylglycerophosphoethanolamine, n-C16:1) (periplasm), EC 3.1.1.5
   H2O + 1-Acyl-sn-glycero-3-phosphoethanolamine hexadec-9-enoyl <=> H+ + Glycerophosphoethanolamine + hexadecenoate  (cytosol)
   Genes: DSM2777_RS04445

2. Lysophospholipase L2 (2-acylglycerophosphoethanolamine, n-C12:0), EC 3.1.1.5
   H2O + 2-Acyl-sn-glycero-3-phosphoethanolamine dodecanoyl <=> H+ + Glycerophosphoethanolamine + ddca  (cytosol)
   Genes: DSM2777_RS04445

3. Lysophospholipase L1 (2-acylglycerophosphoethanolamine, n-C18:1) (periplasm), EC 3.1.1.5
   H2O + L-2-Lysophosphatidylethanolamine <=> H+ + Glycerophosphoethanolamine + octadecenoate  (cytosol)
   Genes: DSM2777_RS04445

4. Lysophospholipase L2 (2-acylglycerophosphoethanolamine, n-C16:0), EC 3.1.1.5
   H2O + 2-Acyl-sn-glycero-3-phosphoethanolamine (n-C16:0) <=> H+ + Palmitate + Glycerophosphoethanolamine  (cytosol)
   Genes: DSM2777_RS04445

5. Lysophospholipase L1 (2-acylglycerophosphotidate, n-C16:0) (periplasm), EC 3.1.1.5
   H2O + 1-hexadecanoyl-sn-glycerol 3-phosphate <=> 2 H+ + Glycerol-3-phosphate + Palmitate  (cytosol)
   Genes: DSM2777_RS04445

6. Lysophospholipase L2 (2-acylglycerophosphotidate, n-C12:0), EC 3.1.1.5
   H2O + 2-dodecanoyl-sn-glycerol 3-phosphate <=> 2 H+ + Glycerol-3-phosphate + ddca  (cytosol)
   Genes: DSM2777_RS04445

7. Lysophospholipase L1 (2-acylglycerophosphotidate, n-C12:0) (periplasm), EC 3.1.1.5
   H2O + 1-dodecanoyl-sn-glycerol 3-phosphate <=> H+ + Glycerol-3-phosphate + ddca  (cytosol)
   Genes: DSM2777_RS04445

8. Lysophospholipase L2 (2-acylglycerophosphotidate, n-C18:1), EC 3.1.1.5
   H2O + 2-octadec-11-enoyl-sn-glycerol 3-phosphate <=> 2 H+ + Glycerol-3-phosphate + octadecenoate  (cytosol)
   Genes: DSM2777_RS04445

9. Lysophospholipase L1 (2-acylglycerophosphotidate, n-C18:1) (periplasm), EC 3.1.1.5
   H2O + 1-octadec-11-enoyl-sn-glycerol 3-phosphate <=> 2 H+ + Glycerol-3-phosphate + octadecenoate  (cytosol)
   Genes: DSM2777_RS04445

10. sn-Glycerol-3-phosphate:NADP+ 2-oxidoreductase, EC 1.1.1.94
   NADP + Glycerol-3-phosphate <=> NADPH + H+ + Glycerone-phosphate  (cytosol)
   Genes: DSM2777_RS03275
   KEGG R00844

11. sn-Glycerol-3-phosphate:NAD+ 2-oxidoreductase, EC 1.1.1.8, 1.1.1.94
   NAD + Glycerol-3-phosphate <=> NADH + H+ + Glycerone-phosphate  (cytosol)
   Genes: DSM2777_RS03275
   KEGG R00842

12. sn-Glycerol-3-phosphate:(acceptor) 2-oxidoreductase, EC 1.1.5.3, 1.1.99.5
   FAD + H+ + Glycerol-3-phosphate <=> Glycerone-phosphate + FADH2  (cytosol)
   Genes: DSM2777_RS05810 or DSM2777_RS04665 or DSM2777_RS05805
   KEGG R00848

13. glycerol-3-phosphate acyltransferase (C18:0), EC 2.3.1.15
   H+ + Glycerol-3-phosphate + Octadecanoyl-ACP => ACP + 1-octadecanoyl-sn-glycerol 3-phosphate  (cytosol)
   Genes: DSM2777_RS01470 or (DSM2777_RS14710 and DSM2777_RS22260)

14. Lysophospholipase L1 (2-acylglycerophosphotidate, n-C18:0) (periplasm), EC 3.1.1.5
   H2O + 1-octadecanoyl-sn-glycerol 3-phosphate <=> H+ + Glycerol-3-phosphate + ocdca  (cytosol)
   Genes: DSM2777_RS04445

15. Phosphatidylglycerol synthase (n-C16:0), EC 2.7.8.5
   Glycerol-3-phosphate + CDP-1,2-dihexadecanoylglycerol <=> CMP + Phosphatidylglycerophosphate dihexadecanoyl  (cytosol)
   Genes: DSM2777_RS08860

16. phosphatidylglycerol phosphate phosphatase (n-C16:0), EC 3.1.3.27
   H2O + Phosphatidylglycerophosphate dihexadecanoyl => Phosphate + H+ + Phosphatidylglycerol dihexadecanoyl  (cytosol)
   Genes: DSM2777_RS19835

17. Phosphatidylglycerol synthase (n-C18:1), EC 2.7.8.5
   Glycerol-3-phosphate + CDP-1,2-dioctadec-11-enoylglycerol <=> CMP + Phosphatidylglycerophosphate dioctadec-11-enoyl  (cytosol)
   Genes: DSM2777_RS08860

18. phosphatidylglycerol phosphate phosphatase (n-C18:1), EC 3.1.3.27
   H2O + Phosphatidylglycerophosphate dioctadec-11-enoyl => Phosphate + H+ + Phosphatidylglycerol dioctadec-11-enoyl  (cytosol)
   Genes: DSM2777_RS19835

19. Lysophospholipase L2 (2-acylglycerophosphotidate, n-C18:0), EC 3.1.1.5
   H2O + 2-octadecanoyl-sn-glycerol 3-phosphate <=> 2 H+ + Glycerol-3-phosphate + ocdca  (cytosol)
   Genes: DSM2777_RS04445

20. Lysophospholipase L2 (2-acylglycerophosphotidate, n-C16:1), EC 3.1.1.5
   H2O + 2-hexadec-9-enoyl-sn-glycerol 3-phosphate <=> 2 H+ + Glycerol-3-phosphate + hexadecenoate  (cytosol)
   Genes: DSM2777_RS04445

21. glycerol-3-phosphate acyltransferase (C12:0), EC 2.3.1.15
   Glycerol-3-phosphate + Dodecanoyl-ACP => ACP + 1-dodecanoyl-sn-glycerol 3-phosphate  (cytosol)
   Genes: DSM2777_RS01470 or (DSM2777_RS14710 and DSM2777_RS22260)

22. 1-tetradecanoyl-sn-glycerol 3-phosphate O-acyltransferase (n-C12:0), EC 2.3.1.51
   H+ + Dodecanoyl-ACP + 1-dodecanoyl-sn-glycerol 3-phosphate => ACP + 1,2-didodecanoyl-sn-glycerol 3-phosphate  (cytosol)
   Genes: DSM2777_RS01570

23. CDP-diacylglycerol synthetase (n-C12:0), EC 2.7.7.41
   CTP + 1,2-didodecanoyl-sn-glycerol 3-phosphate <=> PPi + H+ + CDP-1,2-didodecanoylglycerol  (cytosol)
   Genes: DSM2777_RS07805

24. Phosphatidylserine syntase (n-C12:0), EC 2.7.8.8
   L-Serine + CDP-1,2-didodecanoylglycerol => CMP + 2 H+ + phosphatidylserine didodecanoyl  (cytosol)
   Genes: DSM2777_RS06775

25. Phosphatidylserine decarboxylase (n-C12:0), EC 4.1.1.65
   2 H+ + phosphatidylserine didodecanoyl <=> CO2 + phosphatidylethanolamine didodecanoyl  (cytosol)
   Genes: DSM2777_RS23200

26. CDP-Diacylglycerol pyrophostatase (n-C12:0), EC 3.6.1.26
   H2O + CDP-1,2-didodecanoylglycerol => CMP + H+ + 1,2-didodecanoyl-sn-glycerol 3-phosphate  (cytosol)
   Genes: DSM2777_RS19455 and DSM2777_RS04290

27. diacylglycerol kinase (n-C12:0), EC 2.7.1.107
   ATP + 1,2-Diacyl-sn-glycerol didodecanoyl <=> ADP + 1,2-didodecanoyl-sn-glycerol 3-phosphate  (cytosol)
   Genes: DSM2777_RS01465

28. Phosphatidylglycerol synthase (n-C12:0), EC 2.7.8.5
   Glycerol-3-phosphate + CDP-1,2-didodecanoylglycerol <=> CMP + Phosphatidylglycerophosphate didodecanoyl  (cytosol)
   Genes: DSM2777_RS08860

29. phosphatidylglycerol phosphate phosphatase (n-C14:0), EC 3.1.3.27
   H2O + Phosphatidylglycerophosphate didodecanoyl => Phosphate + H+ + Phosphatidylglycerol didodecanoyl  (cytosol)
   Genes: DSM2777_RS19835

30. Phosphatidylglycerol synthase (n-C18:0), EC 2.7.8.5
   Glycerol-3-phosphate + CDP-1,2-dioctadecanoylglycerol <=> CMP + Phosphatidylglycerophosphate dioctadecanoyl  (cytosol)
   Genes: DSM2777_RS08860

31. phosphatidylglycerol phosphate phosphatase (n-C18:0), EC 3.1.3.27
   H2O + Phosphatidylglycerophosphate dioctadecanoyl => Phosphate + H+ + Phosphatidylglycerol dioctadecanoyl  (cytosol)
   Genes: DSM2777_RS19835

32. Lysophospholipase L2 (2-acylglycerophosphotidate, n-C16:0), EC 3.1.1.5
   H2O + 2-hexadecanoyl-sn-glycerol 3-phosphate <=> 2 H+ + Glycerol-3-phosphate + Palmitate  (cytosol)
   Genes: DSM2777_RS04445

33. glycerol-3-phosphate acyltransferase (C14:0), EC 2.3.1.15
   Glycerol-3-phosphate + Myristoyl-ACP => ACP + 1-tetradecanoyl-sn-glycerol 3-phosphate  (cytosol)
   Genes: DSM2777_RS01470 or (DSM2777_RS14710 and DSM2777_RS22260)

34. 1-tetradecanoyl-sn-glycerol 3-phosphate O-acyltransferase (n-C14:0), EC 2.3.1.51
   H+ + Myristoyl-ACP + 1-tetradecanoyl-sn-glycerol 3-phosphate => ACP + 1,2-ditetradecanoyl-sn-glycerol 3-phosphate  (cytosol)
   Genes: DSM2777_RS01570

35. CDP-diacylglycerol synthetase (n-C14:0), EC 2.7.7.41
   CTP + 1,2-ditetradecanoyl-sn-glycerol 3-phosphate <=> PPi + H+ + CDP-1,2-ditetradecanoylglycerol  (cytosol)
   Genes: DSM2777_RS07805

36. Phosphatidylserine syntase (n-C14:0), EC 2.7.8.8
   L-Serine + CDP-1,2-ditetradecanoylglycerol => CMP + 2 H+ + phosphatidylserine ditetradecanoyl  (cytosol)
   Genes: DSM2777_RS06775

37. Phosphatidylserine decarboxylase (n-C14:0), EC 4.1.1.65
   2 H+ + phosphatidylserine ditetradecanoyl <=> CO2 + phosphatidylethanolamine ditetradecanoyl  (cytosol)
   Genes: DSM2777_RS23200

38. CDP-Diacylglycerol pyrophostatase (n-C14:0), EC 3.6.1.26
   H2O + CDP-1,2-ditetradecanoylglycerol => CMP + H+ + 1,2-ditetradecanoyl-sn-glycerol 3-phosphate  (cytosol)
   Genes: DSM2777_RS19455 and DSM2777_RS04290

39. diacylglycerol kinase (n-C14:0), EC 2.7.1.107
   ATP + 1,2-Diacyl-sn-glycerol ditetradecanoyl <=> ADP + 1,2-ditetradecanoyl-sn-glycerol 3-phosphate  (cytosol)
   Genes: DSM2777_RS01465

40. Phosphatidylglycerol synthase (n-C14:0), EC 2.7.8.5
   Glycerol-3-phosphate + CDP-1,2-ditetradecanoylglycerol <=> CMP + Phosphatidylglycerophosphate ditetradecanoyl  (cytosol)
   Genes: DSM2777_RS08860

41. phosphatidylglycerol phosphate phosphatase (n-C14:0), EC 3.1.3.27
   H2O + Phosphatidylglycerophosphate ditetradecanoyl => Phosphate + H+ + Phosphatidylglycerol ditetradecanoyl  (cytosol)
   Genes: DSM2777_RS19835

42. Lysophospholipase L1 (2-acylglycerophosphotidate, n-C14:0) (periplasm), EC 3.1.1.5
   H2O + 1-tetradecanoyl-sn-glycerol 3-phosphate <=> H+ + Glycerol-3-phosphate + Myristic acid  (cytosol)
   Genes: DSM2777_RS04445

43. glycerol-3-phosphate acyltransferase (C18:1), EC 2.3.1.15
   2 H+ + Glycerol-3-phosphate + Octadecenoyl-ACP => ACP + 1-octadec-11-enoyl-sn-glycerol 3-phosphate  (cytosol)
   Genes: DSM2777_RS01470 or (DSM2777_RS14710 and DSM2777_RS22260)

44. 1-octadec-7-enoyl-sn-glycerol 3-phosphate O-acyltransferase (n-C18:1), EC 2.3.1.51
   H+ + Octadecenoyl-ACP + 1-octadec-11-enoyl-sn-glycerol 3-phosphate => ACP + 1,2-dioctadec-11-enoyl-sn-glycerol 3-phosphate  (cytosol)
   Genes: DSM2777_RS01570

45. diacylglycerol kinase (n-C18:1), EC 2.7.1.107
   ATP + 1,2-Diacyl-sn-glycerol dioctadec-11-enoyl <=> ADP + 1,2-dioctadec-11-enoyl-sn-glycerol 3-phosphate  (cytosol)
   Genes: DSM2777_RS01465

46. CDP-diacylglycerol synthetase (n-C18:1), EC 2.7.7.41
   CTP + 1,2-dioctadec-11-enoyl-sn-glycerol 3-phosphate <=> PPi + H+ + CDP-1,2-dioctadec-11-enoylglycerol  (cytosol)
   Genes: DSM2777_RS07805

47. CDP-Diacylglycerol pyrophostatase (n-C18:1), EC 3.6.1.26
   H2O + CDP-1,2-dioctadec-11-enoylglycerol => CMP + H+ + 1,2-dioctadec-11-enoyl-sn-glycerol 3-phosphate  (cytosol)
   Genes: DSM2777_RS19455 and DSM2777_RS04290

48. Phosphatidylserine syntase (n-C18:1), EC 2.7.8.8
   L-Serine + CDP-1,2-dioctadec-11-enoylglycerol => CMP + 2 H+ + phosphatidylserine dioctadec-11-enoyl  (cytosol)
   Genes: DSM2777_RS06775

49. Phosphatidylserine decarboxylase (n-C18:1), EC 4.1.1.65
   2 H+ + phosphatidylserine dioctadec-11-enoyl <=> CO2 + phosphatidylethanolamine dioctadec-11-enoyl  (cytosol)
   Genes: DSM2777_RS23200

50. Phosphatidylglycerol synthase (n-C14:1), EC 2.7.8.5
   Glycerol-3-phosphate + CDP-1,2-ditetradec-7-enoylglycerol <=> CMP + Phosphatidylglycerophosphate ditetradec-7-enoyl  (cytosol)
   Genes: DSM2777_RS08860

51. phosphatidylglycerol phosphate phosphatase (n-C14:1), EC 3.1.3.27
   H2O + Phosphatidylglycerophosphate ditetradec-7-enoyl => Phosphate + H+ + Phosphatidylglycerol ditetradec-7-enoyl  (cytosol)
   Genes: DSM2777_RS19835

52. Lysophospholipase L2 (2-acylglycerophosphotidate, n-C14:0), EC 3.1.1.5
   H2O + 2-tetradecanoyl-sn-glycerol 3-phosphate <=> 2 H+ + Glycerol-3-phosphate + Myristic acid  (cytosol)
   Genes: DSM2777_RS04445

53. glycerol-3-phosphate acyltransferase (C14:1), EC 2.3.1.15
   2 H+ + Glycerol-3-phosphate + Tetradecenoyl-ACP => ACP + 1-tetradec-7-enoyl-sn-glycerol 3-phosphate  (cytosol)
   Genes: DSM2777_RS01470 or (DSM2777_RS14710 and DSM2777_RS22260)

54. Lysophospholipase L1 (2-acylglycerophosphotidate, n-C14:1) (periplasm), EC 3.1.1.5
   H2O + 1-tetradec-7-enoyl-sn-glycerol 3-phosphate => 2 H+ + Glycerol-3-phosphate + tetradecenoate  (cytosol)
   Genes: DSM2777_RS04445

55. glycerol-3-phosphate acyltransferase (C16:1), EC 2.3.1.15
   2 H+ + Glycerol-3-phosphate + Hexadecenoyl-ACP => ACP + 1-hexadec-9-enoyl-sn-glycerol 3-phosphate  (cytosol)
   Genes: DSM2777_RS01470 or (DSM2777_RS14710 and DSM2777_RS22260)

56. 1-hexadec-7-enoyl-sn-glycerol 3-phosphate O-acyltransferase (n-C16:1), EC 2.3.1.51
   H+ + Hexadecenoyl-ACP + 1-hexadec-9-enoyl-sn-glycerol 3-phosphate => ACP + 1,2-dihexadec-9-enoyl-sn-glycerol 3-phosphate  (cytosol)
   Genes: DSM2777_RS01570

57. CDP-diacylglycerol synthetase (n-C16:1), EC 2.7.7.41
   CTP + 1,2-dihexadec-9-enoyl-sn-glycerol 3-phosphate <=> PPi + H+ + CDP-1,2-dihexadec-9-enoylglycerol  (cytosol)
   Genes: DSM2777_RS07805

58. Phosphatidylserine syntase (n-C16:1), EC 2.7.8.8
   L-Serine + CDP-1,2-dihexadec-9-enoylglycerol => CMP + 2 H+ + phosphatidylserine dihexadec-9-enoyl  (cytosol)
   Genes: DSM2777_RS06775

59. Phosphatidylserine decarboxylase (n-C16:1), EC 4.1.1.65
   2 H+ + phosphatidylserine dihexadec-9-enoyl <=> CO2 + phosphatidylethanolamine dihexadec-9enoyl  (cytosol)
   Genes: DSM2777_RS23200

60. CDP-Diacylglycerol pyrophostatase (n-C16:1), EC 3.6.1.26
   H2O + CDP-1,2-dihexadec-9-enoylglycerol => CMP + H+ + 1,2-dihexadec-9-enoyl-sn-glycerol 3-phosphate  (cytosol)
   Genes: DSM2777_RS19455 and DSM2777_RS04290

61. diacylglycerol kinase (n-C16:1), EC 2.7.1.107
   ATP + 1,2-Diacyl-sn-glycerol dihexadec-9-enoyl <=> ADP + 1,2-dihexadec-9-enoyl-sn-glycerol 3-phosphate  (cytosol)
   Genes: DSM2777_RS01465

62. Phosphatidylglycerol synthase (n-C16:1), EC 2.7.8.5
   Glycerol-3-phosphate + CDP-1,2-dihexadec-9-enoylglycerol <=> CMP + Phosphatidylglycerophosphate dihexadec-9-enoyl  (cytosol)
   Genes: DSM2777_RS08860

63. phosphatidylglycerol phosphate phosphatase (n-C16:1), EC 3.1.3.27
   H2O + Phosphatidylglycerophosphate dihexadec-9-enoyl => Phosphate + H+ + Phosphatidylglycerol dihexadec-9-enoyl  (cytosol)
   Genes: DSM2777_RS19835

64. Lysophospholipase L1 (2-acylglycerophosphotidate, n-C16:1) (periplasm), EC 3.1.1.5
   H2O + 1-hexadec-9-enoyl-sn-glycerol 3-phosphate <=> 2 H+ + Glycerol-3-phosphate + hexadecenoate  (cytosol)
   Genes: DSM2777_RS04445

65. glycerol-3-phosphate acyltransferase (C16:0), EC 2.3.1.15
   2 H+ + Glycerol-3-phosphate + Palmitoyl-ACP => ACP + 1-hexadecanoyl-sn-glycerol 3-phosphate  (cytosol)
   Genes: DSM2777_RS01470 or (DSM2777_RS14710 and DSM2777_RS22260)

66. 1-hexadecanoyl-sn-glycerol 3-phosphate O-acyltransferase (n-C16:0), EC 2.3.1.51
   H+ + Palmitoyl-ACP + 1-hexadecanoyl-sn-glycerol 3-phosphate => ACP + 1,2-dihexadecanoyl-sn-glycerol 3-phosphate  (cytosol)
   Genes: DSM2777_RS01570

67. diacylglycerol kinase (n-C16:0), EC 2.7.1.107
   ATP + 1,2-Diacyl-sn-glycerol dihexadecanoyl <=> ADP + 1,2-dihexadecanoyl-sn-glycerol 3-phosphate  (cytosol)
   Genes: DSM2777_RS01465

68. CDP-diacylglycerol synthetase (n-C16:0), EC 2.7.7.41
   CTP + 1,2-dihexadecanoyl-sn-glycerol 3-phosphate <=> PPi + H+ + CDP-1,2-dihexadecanoylglycerol  (cytosol)
   Genes: DSM2777_RS07805

69. CDP-Diacylglycerol pyrophostatase (n-C16:0), EC 3.6.1.26
   H2O + CDP-1,2-dihexadecanoylglycerol => CMP + H+ + 1,2-dihexadecanoyl-sn-glycerol 3-phosphate  (cytosol)
   Genes: DSM2777_RS19455 and DSM2777_RS04290

70. Phosphatidylserine syntase (n-C16:0), EC 2.7.8.8
   L-Serine + CDP-1,2-dihexadecanoylglycerol => CMP + 2 H+ + phosphatidylserine dihexadecanoyl  (cytosol)
   Genes: DSM2777_RS06775

71. Phosphatidylserine decarboxylase (n-C16:0), EC 4.1.1.65
   2 H+ + phosphatidylserine dihexadecanoyl <=> CO2 + phosphatidylethanolamine dihexadecanoyl  (cytosol)
   Genes: DSM2777_RS23200

72. Lysophospholipase L1 (2-acylglycerophosphoglycerol, n-C16:1) (periplasm), EC 3.1.1.5
   H2O + 1-Acyl-sn-glycero-3-phosphoglycerol hexadec-9-enoyl <=> H+ + Glycerophosphoglycerol + hexadecenoate  (cytosol)
   Genes: DSM2777_RS04445

73. Glycerophosphodiester phosphodiesterase (Glycerophosphoglycerol), EC 3.1.4.46
   H2O + Glycerophosphoglycerol => H+ + Glycerol-3-phosphate + Glycerol  (cytosol)
   Genes: (DSM2777_RS04630 and DSM2777_RS15445) or (DSM2777_RS08820 and DSM2777_RS08810 and DSM2777_RS05795)

74. Lysophospholipase L2 (2-acylglycerophosphoglycerol, n-C12:0), EC 3.1.1.5
   H2O + 2-Acyl-sn-glycero-3-phosphoglycerol dodecanoyl <=> H+ + ddca + Glycerophosphoglycerol  (cytosol)
   Genes: DSM2777_RS04445

75. Lysophospholipase L1 (2-acylglycerophosphoethanolamine, n-C12:0) (periplasm), EC 3.1.1.5
   H2O + 1-Acyl-sn-glycero-3-phosphoethanolamine dodecanoyl <=> H+ + Glycerophosphoethanolamine + ddca  (cytosol)
   Genes: DSM2777_RS04445

76. Lysophospholipase L2 (2-acylglycerophosphoethanolamine, n-C18:1), EC 3.1.1.5
   H2O + 2-Acyl-sn-glycero-3-phosphoethanolamine octadec-11-enoyl <=> H+ + Glycerophosphoethanolamine + octadecenoate  (cytosol)
   Genes: DSM2777_RS04445

77. Lysophospholipase L2 (2-acylglycerophosphoethanolamine, n-C14:0), EC 3.1.1.5
   H2O + 2-Acyl-sn-glycero-3-phosphoethanolamine tetradecanoyl <=> H+ + Glycerophosphoethanolamine + Myristic acid  (cytosol)
   Genes: DSM2777_RS04445

78. Lysophospholipase L2 (2-acylglycerophosphoethanolamine, n-C18:0), EC 3.1.1.5
   H2O + 2-Acyl-sn-glycero-3-phosphoethanolamine (n-C18:0) <=> H+ + Glycerophosphoethanolamine + ocdca  (cytosol)
   Genes: DSM2777_RS04445

79. Lysophospholipase L1 (2-acylglycerophosphoethanolamine, n-C14:0) (periplasm), EC 3.1.1.5
   H2O + 1-Acyl-sn-glycero-3-phosphoethanolamine tetradecanoyl <=> H+ + Glycerophosphoethanolamine + Myristic acid  (cytosol)
   Genes: DSM2777_RS04445

80. sn-Glycero-3-phosphoethanolamine glycerophosphohydrolase, EC 3.1.4.2, 3.1.4.46
   H2O + Glycerophosphoethanolamine => H+ + Glycerol-3-phosphate + Aminoethanol  (cytosol)
   Genes: (DSM2777_RS04630 and DSM2777_RS15445) or (DSM2777_RS08820 and DSM2777_RS08810 and DSM2777_RS05795)
   KEGG R01470

81. ethanolamine ammonia-lyase (acetaldehyde-forming), EC 4.3.1.7
   Aminoethanol => NH3 + Acetaldehyde  (cytosol)
   Genes: DSM2777_RS09480 or DSM2777_RS09485
   KEGG R00749

82. Lysophospholipase L1 (2-acylglycerophosphoethanolamine, n-C16:0) (periplasm), EC 3.1.1.5
   H2O + 1-Acyl-sn-glycero-3-phosphoethanolamine hexadecanoyl <=> H+ + Palmitate + Glycerophosphoethanolamine  (cytosol)
   Genes: DSM2777_RS04445

83. Lysophospholipase L1 (2-acylglycerophosphoglycerol, n-C16:0) (periplasm), EC 3.1.1.5
   H2O + 1-Acyl-sn-glycero-3-phosphoglycerol hexadecanoyl <=> H+ + Palmitate + Glycerophosphoglycerol  (cytosol)
   Genes: DSM2777_RS04445

84. Lysophospholipase L2 (2-acylglycerophosphoglycerol, n-C16:0), EC 3.1.1.5
   H2O + 2-Acyl-sn-glycero-3-phosphoglycerol hexadecanoyl <=> H+ + Palmitate + Glycerophosphoglycerol  (cytosol)
   Genes: DSM2777_RS04445

85. Lysophospholipase L1 (2-acylglycerophosphoglycerol, n-C18:0) (periplasm), EC 3.1.1.5
   H2O + 1-Acyl-sn-glycero-3-phosphoglycerol octadecanoyl <=> H+ + ocdca + Glycerophosphoglycerol  (cytosol)
   Genes: DSM2777_RS04445

86. Lysophospholipase L2 (2-acylglycerophosphoglycerol, n-C18:0), EC 3.1.1.5
   H2O + 2-Acyl-sn-glycero-3-phosphoglycerol octadecanoyl <=> H+ + ocdca + Glycerophosphoglycerol  (cytosol)
   Genes: DSM2777_RS04445

87. Lysophospholipase L1 (2-acylglycerophosphoglycerol, n-C14:1) (periplasm), EC 3.1.1.5
   H2O + 1-Acyl-sn-glycero-3-phosphoglycerol tetradec-7-enoyl <=> H+ + Glycerophosphoglycerol + tetradecenoate  (cytosol)
   Genes: DSM2777_RS04445

88. Lysophospholipase L2 (2-acylglycerophosphoglycerol, n-C14:0), EC 3.1.1.5
   H2O + 2-Acyl-sn-glycero-3-phosphoglycerol tetradecanoyl <=> H+ + Glycerophosphoglycerol + Myristic acid  (cytosol)
   Genes: DSM2777_RS04445

89. Lysophospholipase L2 (2-acylglycerophosphoglycerol, n-C18:1), EC 3.1.1.5
   H2O + 2-Acyl-sn-glycero-3-phosphoglycerol octadec-11-enoyl <=> H+ + Glycerophosphoglycerol + octadecenoate  (cytosol)
   Genes: DSM2777_RS04445

90. Lysophospholipase L1 (2-acylglycerophosphoglycerol, n-C12:0) (periplasm), EC 3.1.1.5
   H2O + 1-Acyl-sn-glycero-3-phosphoglycerol dodecanoyl <=> H+ + ddca + Glycerophosphoglycerol  (cytosol)
   Genes: DSM2777_RS04445

91. Lysophospholipase L1 (2-acylglycerophosphoglycerol, n-C14:0) (periplasm), EC 3.1.1.5
   H2O + 1-Acyl-sn-glycero-3-phosphoglycerol tetradecanoyl <=> H+ + Glycerophosphoglycerol + Myristic acid  (cytosol)
   Genes: DSM2777_RS04445

92. Lysophospholipase L1 (2-acylglycerophosphoglycerol, n-C18:1) (periplasm), EC 3.1.1.5
   H2O + 1-Acyl-sn-glycero-3-phosphoglycerol octadec-11-enoyl <=> H+ + Glycerophosphoglycerol + octadecenoate  (cytosol)
   Genes: DSM2777_RS04445

93. Lysophospholipase L2 (2-acylglycerophosphoglycerol, n-C16:1), EC 3.1.1.5
   H2O + 2-Acyl-sn-glycero-3-phosphoglycerol hexadec-9-enoyl <=> H+ + Glycerophosphoglycerol + hexadecenoate  (cytosol)
   Genes: DSM2777_RS04445

94. Lysophospholipase L2 (2-acylglycerophosphoethanolamine, n-C16:1), EC 3.1.1.5
   H2O + 2-Acyl-sn-glycero-3-phosphoethanolamine hexadec-9-enoyl <=> H+ + Glycerophosphoethanolamine + hexadecenoate  (cytosol)
   Genes: DSM2777_RS04445

95. Lysophospholipase L1 (2-acylglycerophosphoethanolamine, n-C14:1) (periplasm), EC 3.1.1.5
   H2O + 1-Acyl-sn-glycero-3-phosphoethanolamine tetradec-7-enoyl <=> H+ + Glycerophosphoethanolamine + tetradecenoate  (cytosol)
   Genes: DSM2777_RS04445

96. 1-tetradec-7-enoyl-sn-glycerol 3-phosphate O-acyltransferase (n-C14:1), EC 2.3.1.51
   H+ + Tetradecenoyl-ACP + 1-tetradec-7-enoyl-sn-glycerol 3-phosphate => ACP + 1,2-ditetradec-7-enoyl-sn-glycerol 3-phosphate  (cytosol)
   Genes: DSM2777_RS01570

97. diacylglycerol kinase (n-C14:1), EC 2.7.1.107
   ATP + 1,2-Diacyl-sn-glycerol ditetradec-7-enoyl <=> ADP + 1,2-ditetradec-7-enoyl-sn-glycerol 3-phosphate  (cytosol)
   Genes: DSM2777_RS01465

98. CDP-diacylglycerol synthetase (n-C14:1), EC 2.7.7.41
   CTP + 1,2-ditetradec-7-enoyl-sn-glycerol 3-phosphate <=> PPi + H+ + CDP-1,2-ditetradec-7-enoylglycerol  (cytosol)
   Genes: DSM2777_RS07805

99. CDP-Diacylglycerol pyrophostatase (n-C14:1), EC 3.6.1.26
   H2O + CDP-1,2-ditetradec-7-enoylglycerol => CMP + H+ + 1,2-ditetradec-7-enoyl-sn-glycerol 3-phosphate  (cytosol)
   Genes: DSM2777_RS19455 and DSM2777_RS04290

100. Phosphatidylserine syntase (n-C14:1), EC 2.7.8.8
   L-Serine + CDP-1,2-ditetradec-7-enoylglycerol => CMP + 2 H+ + phosphatidylserine ditetradec-7-enoyl  (cytosol)
   Genes: DSM2777_RS06775

101. Phosphatidylserine decarboxylase (n-C14:1), EC 4.1.1.65
   2 H+ + phosphatidylserine ditetradec-7-enoyl <=> CO2 + phosphatidylethanolamine ditetradec-7-enoyl  (cytosol)
   Genes: DSM2777_RS23200

102. 1-octadecanoyl-sn-glycerol 3-phosphate O-acyltransferase (n-C18:0), EC 2.3.1.51
   2 H+ + Octadecanoyl-ACP + 1-octadecanoyl-sn-glycerol 3-phosphate => ACP + 1,2-dioctadecanoyl-sn-glycerol 3-phosphate  (cytosol)
   Genes: DSM2777_RS01570

103. CDP-diacylglycerol synthetase (n-C18:0), EC 2.7.7.41
   CTP + 1,2-dioctadecanoyl-sn-glycerol 3-phosphate <=> PPi + H+ + CDP-1,2-dioctadecanoylglycerol  (cytosol)
   Genes: DSM2777_RS07805

104. Phosphatidylserine syntase (n-C18:0), EC 2.7.8.8
   L-Serine + CDP-1,2-dioctadecanoylglycerol => CMP + 2 H+ + phosphatidylserine dioctadecanoyl  (cytosol)
   Genes: DSM2777_RS06775

105. Phosphatidylserine decarboxylase (n-C18:0), EC 4.1.1.65
   2 H+ + phosphatidylserine dioctadecanoyl <=> CO2 + phosphatidylethanolamine dioctadecanoyl  (cytosol)
   Genes: DSM2777_RS23200

106. CDP-Diacylglycerol pyrophostatase (n-C18:0), EC 3.6.1.26
   H2O + CDP-1,2-dioctadecanoylglycerol => CMP + H+ + 1,2-dioctadecanoyl-sn-glycerol 3-phosphate  (cytosol)
   Genes: DSM2777_RS19455 and DSM2777_RS04290

107. diacylglycerol kinase (n-C18:0), EC 2.7.1.107
   ATP + 1,2-Diacyl-sn-glycerol dioctadecanoyl <=> ADP + 1,2-dioctadecanoyl-sn-glycerol 3-phosphate  (cytosol)
   Genes: DSM2777_RS01465

108. sn-Glycero-3-phosphocholine glycerophosphohydrolase, EC 3.1.4.2, 3.1.4.46
   H2O + Glycerophosphocholine => H+ + Glycerol-3-phosphate + Choline  (cytosol)
   Genes: (DSM2777_RS04630 and DSM2777_RS15445) or (DSM2777_RS08820 and DSM2777_RS08810 and DSM2777_RS05795)
   KEGG R01030

109. Lysophospholipase L2 (2-acylglycerophosphoglycerol, n-C14:1), EC 3.1.1.5
   H2O + 2-Acyl-sn-glycero-3-phosphoglycerol tetradec-7-enoyl => H+ + Glycerophosphoglycerol + tetradecenoate  (cytosol)
   Genes: DSM2777_RS04445

110. Lysophospholipase L2 (2-acylglycerophosphoethanolamine, n-C14:1), EC 3.1.1.5
   H2O + 2-Acyl-sn-glycero-3-phosphoethanolamine tetradec-7-enoyl => H+ + Glycerophosphoethanolamine + tetradecenoate  (cytosol)
   Genes: DSM2777_RS04445

111. Lysophospholipase L1 (2-acylglycerophosphoethanolamine, n-C18:0) (periplasm), EC 3.1.1.5
   H2O + H+ + L-2-Lysophosphatidylethanolamine => Glycerophosphoethanolamine + ocdca  (cytosol)
   Genes: DSM2777_RS04445

112. Lysophospholipase L2 (2-acylglycerophosphotidate, n-C14:1), EC 3.1.1.5
   H2O + 2-tetradec-7-enoyl-sn-glycerol 3-phosphate => 2 H+ + Glycerol-3-phosphate + tetradecenoate  (cytosol)
   Genes: DSM2777_RS04445